Cysteine Metabolism in an organism or community that the file does not name
Subsystem of SRR9275343.asm1 (Gibbons-Lab/2021_microbiome_course_data), a genome-scale metabolic model of an organism or community that the file does not name. It holds 13 reactions and 12 genes.
The model file names no subsystems; reactions are grouped by the subsystem or pathway that their identifiers have in BiGG, VMH, KEGG or MetaCyc, so a group may be only a fragment of its pathway.

- 3-Sulfino-L-alanine + 2-Oxoglutarate + H+ ⇌ 3-Sulfinopyruvate + L-Glutamate in the cytosol. 3-sulfino-alanine transaminase (irreversible) (EC 2.6.1.1), encoded by k79_63_145.
- Cys Gly + H2O → L-Cysteine + Glycine in the cytosol. Alanyl aminopeptidase (cys-gly) (EC 3.4.11.1, 3.4.11.2, 3.4.11.23, 3.4.13.-, 3.4.13.18), encoded by k79_49_17 or k79_65_65.
- L-Cysteine + H2O → Hydrogen sulfide + Ammonium + Pyruvate in the cytosol. Cysteine Desulfhydrase (EC 4.4.1.1, 4.4.1.28, 4.4.1.8), encoded by k79_61_183 or k79_61_328 or k79_61_346.
- O-Acetyl-L-serine + Hydrogen sulfide → Acetate + L-Cysteine + H+ in the cytosol. Cysteine synthase (EC 2.5.1.47, 2.5.1.65), encoded by k79_61_235 or k79_61_347.
- L-Cysteine ⇌ L-Alanine + Sulfur in the cytosol. Cysteine desulfurase, encoded by k79_61_103.
- 2-Oxoglutarate + L-Cysteine → L-Glutamate + Mercaptopyruvate in the cytosol. Cysteine transaminase (EC 2.6.1.1, 2.6.1.3), encoded by k79_45_24 or k79_63_145.
- O-Acetyl-L-serine + Hydrogen sulfide → Acetate + L-Cysteine + H+ in the cytosol. Cysteine synthase (EC 2.5.1.47, 2.5.1.65), encoded by k79_61_347.
- 3-Sulfino-L-alanine + 2-Oxoglutarate + H+ → 3-Sulfinopyruvate + L-Glutamate in the cytosol. ASPA2, encoded by k79_63_145.
- 3'-Phosphoadenylyl sulfate + Reduced thioredoxin → 2 H+ + Adenosine 3',5'-bisphosphate + Sulfite + Oxidized thioredoxin in the cytosol. Phosphoadenylyl-sulfate reductase (thioredoxin) (EC 1.8.4.8), encoded by k79_65_13.
- Acetyl-CoA + L-Serine ⇌ O-Acetyl-L-serine + CoA in the cytosol. Serine O-acetyltransferase (EC 2.3.1.30), encoded by k79_2_115.
- O-Acetyl-L-serine + Reduced thioredoxin + Thiosulfate → Acetate + L-Cysteine + H+ + Sulfite + Oxidized thioredoxin in the cytosol. Cysteine synthase  Thiosulfate (EC 2.5.1.47, 2.5.1.49, 4.2.99.8), encoded by k79_61_235 or k79_61_347.
- O-Acetyl-L-serine + Thiosulfate → Acetate + S-Sulfo-L-cysteine in the cytosol. O-acetyl-L-serine sulfhydrylase (EC 2.5.1.47), encoded by k79_61_328 or k79_61_347.
- 2 Reduced glutathione + S-Sulfo-L-cysteine → L-Cysteine + Oxidized glutathione + H+ + Sulfite in the cytosol. S-sulfo-L-cysteine sulfite lyase, no gene assigned.

Genes: k79_63_145, k79_61_235, k79_61_347, k79_49_17, k79_65_65, k79_61_183, k79_61_328, k79_61_346, k79_61_103, k79_45_24, k79_65_13, k79_2_115